Streptococcus thermophilus CNRZ1066 (ModelSEED/ProjectNotebooks): Purine metabolism
Organism: Streptococcus thermophilus CNRZ1066
53 reactions and 39 genes.
The model file names no subsystems; reactions are grouped by the subsystem or pathway that their identifiers have in BiGG, VMH, KEGG or MetaCyc, so a group may be only a fragment of its pathway.

- L-Glutamine + PRPP + H2O => 5-Phosphoribosylamine + L-Glutamate + PPi in the cytosol. 5-Phosphoribosylamine:pyrophosphate phosphoribosyltransferase (EC 2.4.2.14), encoded by peg_819.
- Glycine + 5-Phosphoribosylamine + ATP => Phosphate + ADP + H+ + GAR in the cytosol. 5-Phospho-D-ribosylamine:glycine ligase (ADP-forming) (EC 6.3.4.13), encoded by peg_827.
- 10-Formyltetrahydrofolate + GAR <=> Tetrahydrofolate + H+ + N-Formyl-GAR in the cytosol. 10-Formyltetrahydrofolate:5'-phosphoribosylglycinamide (EC 2.1.2.2), encoded by peg_821.
- 10-Formyltetrahydrofolate + AICAR <=> Tetrahydrofolate + FAICAR in the cytosol. 10-Formyltetrahydrofolate:5'-phosphoribosyl-5-amino-4- (EC 2.1.2.3), encoded by peg_822.
- IMP + H2O <=> FAICAR in the cytosol. IMP 1,2-hydrolase (decyclizing) (EC 2.1.2.3, 3.5.4.10), encoded by peg_822.
- L-Glutamine + H2O + ATP + N-Formyl-GAR => L-Glutamate + Phosphate + ADP + H+ + 5'-Phosphoribosylformylglycinamidine in the cytosol. 5'-Phosphoribosylformylglycinamide:L-glutamine amido-ligase (EC 6.3.5.3), encoded by peg_818.
- ATP + 5'-Phosphoribosylformylglycinamidine <=> AIR + Phosphate + ADP + H+ in the cytosol. 2-(Formamido)-N1-(5-phosphoribosyl)acetamidine cyclo-ligase (EC 6.3.3.1), encoded by peg_820.
- GTP + ATP <=> Guanosine 5'-triphosphate,3'-diphosphate + AMP in the cytosol. ATP:GTP 3'-pyrophosphotransferase (EC 2.7.6.5), encoded by peg_1565 or peg_777.
- ATP + IDP <=> ITP + ADP in the cytosol. ATP:nucleoside-diphosphate phosphatransferase (EC 2.7.4.6), encoded by peg_1901.
- 5'-Phosphoribosyl-4-carboxy-5-aminoimidazole + H+ => AIR + CO2 in the cytosol. 1-(5-Phospho-D-ribosyl)-5-amino-4-imidazolecarboxylate carboxy-lyase (EC 4.1.1.21), encoded by peg_828 and peg_829.
- ADPribose + H2O => ribose-5-phosphate + AMP in the cytosol. ADPribose ribophosphohydrolase (EC 3.6.1.-, 3.6.1.13, 3.6.1.21), encoded by peg_1740.
- dGMP + H2O => Phosphate + H+ + Deoxyguanosine in the cytosol. 2'-Deoxyguanosine 5'-monophosphate phosphohydrolase (EC 3.1.3.5), encoded by peg_275 or peg_303.
- Phosphate + H+ + Deoxyguanosine <=> Guanine + deoxyribose-1-phosphate in the cytosol. Deoxyguanosine:orthophosphate ribosyltransferase (EC 2.4.2.1, 2.4.2.4), encoded by peg_771 or peg_768.
- PRPP + Guanine => GMP + PPi in the cytosol. GMP:pyrophosphate phosphoribosyltransferase (EC 2.4.2.22, 2.4.2.7, 2.4.2.8), encoded by peg_218.
- GMP + H2O => Phosphate + Guanosine + H+ in the cytosol. Guanosine 5'-monophosphate phosphohydrolase (EC 3.1.3.5), encoded by peg_275 or peg_303.
- Phosphate + Guanosine + H+ <=> Ribose 1-phosphate + Guanine in the cytosol. guanosine:orthophosphate ribosyltransferase (EC 2.4.2.1, 2.4.2.15), encoded by peg_771 or peg_768.
- Xanthosine + Phosphate + H+ <=> Ribose 1-phosphate + XAN in the cytosol. Xanthosine:orthophosphate ribosyltransferase (EC 2.4.2.-, 2.4.2.1), encoded by peg_771 or peg_768.
- PRPP + XAN => XMP + PPi in the cytosol. XMP:pyrophosphate phosphoribosyltransferase (EC 2.4.2.22, 2.4.2.8), encoded by peg_218 or peg_281.
- L-Glutamine + XMP + H2O + ATP => GMP + L-Glutamate + AMP + H+ + PPi in the cytosol. Xanthosine-5'-phosphate:L-glutamine amido-ligase (AMP-forming) (EC 6.3.5.2), encoded by peg_1768.
- GMP + ATP <=> ADP + GDP in the cytosol. ATP:(d)GMP phosphotransferase (EC 2.7.4.8), encoded by peg_588.
- IMP + NAD + H2O <=> XMP + H+ + NADH in the cytosol. IMP:NAD+ oxidoreductase (EC 1.1.1.205), encoded by peg_330.
- XMP + H2O => Xanthosine + Phosphate + H+ in the cytosol. Xanthosine 5'-phosphate phosphohydrolase (EC 3.1.3.5), encoded by peg_275 or peg_303.
- Phosphate + H+ + Inosine <=> Ribose 1-phosphate + HYXN in the cytosol. inosine:orthophosphate ribosyltransferase (EC 2.4.2.1, 2.4.2.15), encoded by peg_771 or peg_768.
- PRPP + HYXN => IMP + PPi in the cytosol. IMP:pyrophosphate phosphoribosyltransferase (EC 2.4.2.8), encoded by peg_218.
- IMP + H2O => Phosphate + H+ + Inosine in the cytosol. Inosine 5'-monophosphate phosphohydrolase (EC 3.1.3.5, 3.1.3.99), encoded by peg_275 or peg_303.
- IMP + GTP + L-Aspartate => Phosphate + Adenylosuccinate + GDP + 2 H+ in the cytosol. IMP:L-aspartate ligase (GDP-forming) (EC 6.3.4.4), encoded by peg_1699.
- Adenylosuccinate <=> AMP + Fumarate in the cytosol. N6-(1,2-Dicarboxyethyl)AMP AMP-lyase (EC 4.3.2.2), encoded by peg_287 or peg_942.
- SAICAR <=> AICAR + Fumarate in the cytosol. 1-(5'-Phosphoribosyl)-5-amino-4-(N-succinocarboxamide)-imidazole (EC 4.3.2.2), encoded by peg_287 or peg_942.
- Deoxyinosine + Phosphate + H+ <=> HYXN + deoxyribose-1-phosphate in the cytosol. Deoxyinosine:orthophosphate ribosyltransferase (EC 2.4.2.1, 2.4.2.4), encoded by peg_771 or peg_768.
- Phosphate + H+ + Deoxyadenosine <=> Adenine + deoxyribose-1-phosphate in the cytosol. Deoxyadenosine:orthophosphate ribosyltransferase (EC 2.4.2.1), encoded by peg_771 or peg_768.
- Adenine + PRPP => AMP + PPi in the cytosol. AMP:pyrophosphate phosphoribosyltransferase (EC 2.4.2.7, 2.4.2.8), encoded by peg_1378.
- Phosphate + Adenosine + H+ <=> Adenine + Ribose 1-phosphate in the cytosol. Adenosine:orthophosphate ribosyltransferase (EC 2.4.2.1), encoded by peg_771 or peg_768.
- H2O + 2',3'-Cyclic AMP => 3'-AMP in the cytosol. 2',3'-Cyclic AMP 3'-nucleotidohydrolase (EC 3.1.4.16), encoded by peg_1440 and peg_1437 and peg_1439 and peg_1438.
- H2O + 2 H+ + Urea => 2 NH3 + CO2 in the cytosol. Urea amidohydrolase (EC 3.5.1.5), encoded by peg_841 and peg_842 and peg_843.
- AMP + H2O => Phosphate + Adenosine + H+ in the cytosol. Adenosine 5'-monophosphate phosphohydrolase (EC 3.1.3.5), encoded by peg_275 or peg_303.
- Adenosine + H2O + H+ => NH3 + Inosine in the cytosol. Adenosine aminohydrolase (EC 3.5.4.4), encoded by peg_864.
- 2',3'-Cyclic GMP + H2O => Gp in the cytosol. 2',3'-Cyclic GMP 3'-nucleotidohydrolase (EC 3.1.4.16), encoded by peg_1440 and peg_1437 and peg_1439 and peg_1438.
- trdrd + ATP => dATP + H2O + trdox in the cytosol. Ribonucleotide reductase: ATP (EC 1.17.4.2), encoded by peg_58.
- ATP + dADP <=> dATP + ADP in the cytosol. ATP:nucleoside-diphosphate phosphatransferase (EC 2.7.4.6), encoded by peg_1901.
- trdrd + GDP => dGDP + H2O + trdox in the cytosol. Ribonucleotide reductase: GDP (EC 1.17.4.1), encoded by peg_1564 and peg_1659 and peg_1658.
- dGMP + ATP <=> dGDP + ADP in the cytosol. ATP:(d)GMP phosphotransferase (EC 2.7.4.12, 2.7.4.8), encoded by peg_588.
- dGDP + ATP <=> dGTP + ADP in the cytosol. ATP:nucleoside-diphosphate phosphatransferase (EC 2.7.4.6), encoded by peg_1901.
- trdrd + GTP => dGTP + H2O + trdox in the cytosol. Ribonucleotide reductase: GTP (EC 1.17.4.2), encoded by peg_58.
- trdrd + ADP => H2O + trdox + dADP in the cytosol. Ribonucleotide reductase: ADP (EC 1.17.4.1), encoded by peg_1564 and peg_1659 and peg_1658.
- dAMP + ATP <=> ADP + dADP in the cytosol. ATP:AMP phosphotransferase (EC 2.7.4.11, 2.7.4.3), encoded by peg_1552.
- H2O + dAMP => Phosphate + H+ + Deoxyadenosine in the cytosol. 2'-Deoxyadenosine 5'-monophosphate phosphohydrolase (EC 3.1.3.5), encoded by peg_275 or peg_303.
- H2O + H+ + Deoxyadenosine => NH3 + Deoxyinosine in the cytosol. Deoxyadenosine aminohydrolase (EC 3.5.4.4), encoded by peg_864.
- GDP + ATP <=> GTP + ADP in the cytosol. ATP:nucleoside-diphosphate phosphatransferase (EC 2.7.4.6), encoded by peg_1901.
- 5'-Phosphoribosyl-4-carboxy-5-aminoimidazole + ATP + L-Aspartate => Phosphate + ADP + 2 H+ + SAICAR in the cytosol. 1-(5-Phosphoribosyl)-5-amino-4-carboxyimidazole:L-aspartate ligase (EC 6.3.2.6), encoded by peg_817.
- H2O + ATP => Phosphate + ADP + H+ in the cytosol. ATP phosphohydrolase (protein-secreting) (EC 3.6.1.15, 3.6.1.3, 3.6.1.5), spontaneous (no gene).
- AMP + ATP <=> 2 ADP in the cytosol. ATP:AMP phosphotransferase (EC 2.7.4.3), encoded by peg_1552.
- 5-Hydroxy-2-oxo-4-ureido-2,5-dihydro-1H-imidazole-5-carboxylate + H+ => CO2 + (R)-Allantoin in the cytosol. rxn04457, spontaneous (no gene).
- 5-Hydroxy-2-oxo-4-ureido-2,5-dihydro-1H-imidazole-5-carboxylate + H+ => (S)(+)-Allantoin_C4H6N4O3 + CO2 in the cytosol. rxn04456 (EC 4.1.1.-), spontaneous (no gene).

Genes: peg_275, peg_303, peg_218, peg_1768, peg_819, peg_771, peg_768, peg_1565, peg_777, peg_1901, peg_820, peg_828, peg_829, peg_1740, peg_864, peg_1440, peg_1437, peg_1439, peg_1438, peg_841, peg_842, peg_843, peg_1378, peg_821, peg_822, peg_330, peg_1699, peg_58, peg_1564, peg_1659, peg_1658, peg_818, peg_287, peg_942, peg_281, peg_588, peg_1552, peg_827, peg_817